ModelinRefCondition_lac_D (SystemsBioinformatics/cbmpy): Lipopolysaccharide Biosynthesis / Recycling
Organism: an organism or community that the file does not name
5 reactions.
The model file names no subsystems; reactions are grouped by the subsystem or pathway that their identifiers have in BiGG, VMH, KEGG or MetaCyc, so a group may be only a fragment of its pathway.

1. UDP-N-acetylglucosamine acyltransferase, EC 2.3.1.129
   (R)-3-Hydroxytetradecanoyl-[acyl-carrier protein] + UDP-N-acetyl-D-glucosamine <-> acyl carrier protein + UDP-3-O-(3-hydroxytetradecanoyl)-N-acetylglucosamine  (cytosol)

2. UDP-3-O-acetylglucosamine deacetylase, EC 3.5.1.108
   H2O + UDP-3-O-(3-hydroxytetradecanoyl)-N-acetylglucosamine -> Acetate + UDP-3-O-(3-hydroxytetradecanoyl)-D-glucosamine  (cytosol)

3. UDP-3-O-(3-hydroxymyristoyl)glucosamine acyltransferase, EC 2.3.1.191
   (R)-3-Hydroxytetradecanoyl-[acyl-carrier protein] + UDP-3-O-(3-hydroxytetradecanoyl)-D-glucosamine -> H+ + acyl carrier protein + UDP-2,3-bis(3-hydroxytetradecanoyl)glucosamine  (cytosol)

4. UDP-sugar hydrolase, EC 3.6.1.54
   H2O + UDP-2,3-bis(3-hydroxytetradecanoyl)glucosamine -> 2 H+ + 2,3-Bis(3-hydroxytetradecanoyl)-beta-D-glucosaminyl 1-phosphate + UMP  (cytosol)

5. Lipid A disaccaride synthase, EC 2.4.1.182
   2,3-Bis(3-hydroxytetradecanoyl)-beta-D-glucosaminyl 1-phosphate + UDP-2,3-bis(3-hydroxytetradecanoyl)glucosamine -> H+ + UDP + Lipid A Disaccharide  (cytosol)